2702.185 (emmamglass/bacterialvaginosis_interactions): Transport
Organism: Gardnerella vaginalis
66 reactions.
The model file names no subsystems; reactions are grouped by the subsystem or pathway that their identifiers have in BiGG, VMH, KEGG or MetaCyc, so a group may be only a fragment of its pathway.

- Ca2+ [extracellular] <-> Ca2+ [cytosol]. calcium (Ca+2) transport via diffusion (extracellular to periplasm), no gene assigned.
- L-ala-L-his [extracellular] <-> L-ala-L-his [cytosol]. Dipeptide transport (ala-his), no gene assigned.
- Selenate [extracellular] + H2O [extracellular] + ATP [cytosol] <-> ADP [cytosol] + Phosphate [cytosol] + H+ [cytosol] + Selenate [cytosol]. TRANS-RXN0-478.cp, no gene assigned.
- Tetradecenoyl-CoA [extracellular] + H2O [extracellular] + ATP [cytosol] <-> Tetradecenoyl-CoA [cytosol] + ADP [cytosol] + Phosphate [cytosol] + H+ [cytosol]. fatty acid peroxisomal transport via ABC system, no gene assigned.
- Acetyl-ACP [extracellular] <-> Acetyl-ACP [cytosol]. Acyl-[acyl-carrier-protein] transporter, mitochondrial, no gene assigned.
- Selenocysteine [extracellular] <-> Selenocysteine [cytosol]. TRANS-RXN0-480.cp, no gene assigned.
- 5-Methyltetrahydrofolate [extracellular] <-> 5-Methyltetrahydrofolate [cytosol]. 5-Methyltetrahydrofolate mitochondrial transport via diffusion, no gene assigned.
- Malonyl-CoA [extracellular] <-> Malonyl-CoA [cytosol]. -, no gene assigned.
- Quinolinate [extracellular] <-> Quinolinate [cytosol]. Quinolinate reversible mitochondrial transport, no gene assigned.
- Ala-Ala [extracellular] <-> Ala-Ala [cytosol]. D-alanyl-D-alanine (DalaDala) transport via diffusion (extracellular to periplasm), no gene assigned.
- L-ala-L-leu [extracellular] <-> L-ala-L-leu [cytosol]. Dipeptide transport (ala-leu), no gene assigned.
- 2 Cl- [extracellular] + H+ [extracellular] <-> H+ [cytosol] + 2 Cl- [cytosol]. Chloride/Proton Antiport, no gene assigned.
- Oxaloacetate [extracellular] + Isocitrate [extracellular] <-> Oxaloacetate [cytosol] + Isocitrate [cytosol]. Dicarboxylate/tricarboxylate carrier (oaa:icit), no gene assigned.
- Oxaloacetate [extracellular] + Citrate [extracellular] <-> Oxaloacetate [cytosol] + Citrate [cytosol]. Dicarboxylate/tricarboxylate carrier (oaa:cit), no gene assigned.
- Trithionate [extracellular] + Ubiquinol-8 [extracellular] <-> Ubiquinone-8 [cytosol] + Sulfite [cytosol] + H2S2O3 [cytosol]. Trithionate Reductase, no gene assigned.
- Tetrathionate [extracellular] + methymenaquinol 7 [extracellular] <-> methylmenaquinone 7 [cytosol] + 2 H2S2O3 [cytosol]. Tetrathionate Reductase, no gene assigned.
- 2 Co3+ [extracellular] + methymenaquinol 7 [extracellular] <-> 2 H+ [cytosol] + 2 Co2+ [cytosol] + methylmenaquinone 7 [cytosol]. Co(III) Reductase: S. oneidensis, no gene assigned.
- Co2+ [extracellular] <-> Co2+ [cytosol]. cobalt transport in via permease (no H+), no gene assigned.
- Sulfite [extracellular] + 3 methymenaquinol 7 [extracellular] <-> 3 H2O [cytosol] + H2S [cytosol] + 3 methylmenaquinone 7 [cytosol]. Sulfite Reductase (methylmenaquinone), no gene assigned.
- 2 fe3 [extracellular] + methymenaquinol 7 [extracellular] <-> 2 Fe2+ [cytosol] + 2 H+ [cytosol] + methylmenaquinone 7 [cytosol]. Fe (III) Reductase (methylmenaquinone 7: 2H per 2 e-), no gene assigned.
- L-met-L-ala [extracellular] <-> L-met-L-ala [cytosol]. Dipeptide transport (met-ala), no gene assigned.
- L-ala-L-gln [extracellular] <-> L-ala-L-gln [cytosol]. Dipeptide transport (ala-gln), no gene assigned.
- dAMP [extracellular] <-> dAMP [cytosol]. dAMP transport via diffusion (extracellular to periplasm), no gene assigned.
- Catechol [extracellular] <-> Catechol [cytosol]. catechol transport via diffusion ( periplasm), no gene assigned.
- UDP-N-acetylglucosamine [extracellular] <-> UDP-N-acetylglucosamine [cytosol]. UDP-N-acetyl-D-glucosamine transport via diffusion (extracellular to periplasm), no gene assigned.
- 3MOP [extracellular] <-> 3MOP [cytosol]. 3-Methyl-2-oxopentanoate transport, diffusion, mitochondrial, no gene assigned.
- Farnesylfarnesylgeraniol [extracellular] <-> Farnesylfarnesylgeraniol [cytosol]. all-trans-Octaprenyl diphosphate, no gene assigned.
- L-Prolinylglycine [extracellular] <-> L-Prolinylglycine [cytosol]. L-Prolinylglycine transport via diffusion (extracellular to periplasm), no gene assigned.
- 2 Cytochrome c3+ [extracellular] + 2 H+ [extracellular] + Ubiquinol-8 [extracellular] <-> 2 Cytochrome c2+ [cytosol] + 4 H+ [cytosol] + Ubiquinone-8 [cytosol]. cytochrome-c reductase (ubiquinol8: 4 protons translocated) (EC 1.10.2.2), no gene assigned.
- Sulfite [extracellular] + H2O [extracellular] + 2 Cytochrome c3+ [extracellular] <-> Sulfate [cytosol] + 3 H+ [cytosol] + 2 Cytochrome c2+ [cytosol]. L-Aspartate Oxidase, no gene assigned.
- Sulfate [extracellular] + 2 Na+ [extracellular] <-> Sulfate [cytosol] + 2 Na+ [cytosol]. sulfate transport via sodium symport, no gene assigned.
- Celloheptaose [extracellular] <-> Celloheptaose [cytosol]. Trans-Rxnavi-26433.Ce.Brachyexp.Cpd0-1133_Cpd0-1133, no gene assigned.
- tetracosanoate [extracellular] <-> tetracosanoate [cytosol]. fatty acid peroxisomal transport, no gene assigned.
- Supraene [extracellular] <-> Supraene [cytosol]. squalene endoplamic reticular transport, no gene assigned.
- Farnesyldiphosphate [extracellular] <-> Farnesyldiphosphate [cytosol]. farnesyl diphosphate transport (mitochondrial), no gene assigned.
- Selenite [extracellular] + H2O [extracellular] + ATP [cytosol] <-> ADP [cytosol] + Phosphate [cytosol] + H+ [cytosol] + Selenite [cytosol]. TRANS-RXN0-479.cp, no gene assigned.
- fructoselysine [extracellular] + H+ [extracellular] <-> H+ [cytosol] + fructoselysine [cytosol]. Fructoselysine transport via proton symport (periplasm), no gene assigned.
- L-alanine-D-glutamate-meso-2,6-diaminoheptanedioate-D-alanine [extracellular] <-> L-alanine-D-glutamate-meso-2,6-diaminoheptanedioate-D-alanine [cytosol]. LalaDgluMdapDala (pentapeptide) transport via diffusion (extracellular to periplasm), no gene assigned.
- TPP [extracellular] <-> TPP [cytosol]. Mitochondrial thiamine pyrophosphate carrier 1, no gene assigned.
- Mg [extracellular] <-> Mg [cytosol]. magnesium transport in/out via permease (no H+) (EC 1.A.35.-.-), no gene assigned.
- Mn2+ [extracellular] <-> Mn2+ [cytosol]. manganese transport in via permease (no H+), no gene assigned.
- 2 NADPH [cytosol] + O2 [cytosol] + 14 H+ [cytosol] -> 2 H2O [extracellular] + 2 NADP [cytosol] + 12 H+ [extracellular]. Light_rxn_1, no gene assigned.
- Sphinganine 1-phosphate [extracellular] <-> Sphinganine 1-phosphate [cytosol]. sphinganine 1-phosphate endoplasmic reticular transport, no gene assigned.
- 3-Methyl-2-oxobutanoate [extracellular] <-> 3-Methyl-2-oxobutanoate [cytosol]. 3-methyl-2-oxobutanoate transport, diffusion, mitochondrial, no gene assigned.
- FADH2 [extracellular] <-> FADH2 [cytosol]. Intracellular_FADH2_transport, no gene assigned.
- hexadecanoyl-acp [extracellular] <-> hexadecanoyl-acp [cytosol]. Acyl-[acyl-carrier-protein] transporter, mitochondrial, no gene assigned.
- Dethiobiotin [extracellular] <-> Dethiobiotin [cytosol]. Transport of dethiobiotin, mitochondrial, no gene assigned.
- 2 L-Serine [extracellular] + 2 H+ [extracellular] <-> 2 L-Serine [cytosol] + 2 H+ [cytosol]. Cotransport of L-serine and H+, no gene assigned.
- L-Aspartate [extracellular] + H2O [extracellular] + ATP [cytosol] -> ADP [cytosol] + Phosphate [cytosol] + L-Aspartate [cytosol] + H+ [cytosol]. Atp Phosphohydrolase (Polar-Amino-Acid-Importing) (EC 3.6.3.21), no gene assigned.
- L-Valine [extracellular] + H2O [extracellular] + ATP [cytosol] -> ADP [cytosol] + Phosphate [cytosol] + H+ [cytosol] + L-Valine [cytosol]. Nonpolar-Amino-Acid-Transporting Atpase (EC 3.6.3.22), no gene assigned.
- 2 L-Phenylalanine [extracellular] + 2 H+ [extracellular] <-> 2 L-Phenylalanine [cytosol] + 2 H+ [cytosol]. Cotransport of L-phenylalanine and H+, no gene assigned.
- 2 L-Alanine [extracellular] + 2 H+ [extracellular] <-> 2 L-Alanine [cytosol] + 2 H+ [cytosol]. Cotransport of L-alanine and H+, no gene assigned.
- L-Lysine [extracellular] + H2O [extracellular] + ATP [cytosol] -> ADP [cytosol] + Phosphate [cytosol] + L-Lysine [cytosol] + H+ [cytosol]. Atp Phosphohydrolase (Polar-Amino-Acid-Importing) (EC 3.6.3.21), no gene assigned.
- 2 H+ [extracellular] + 2 L-Cysteine [extracellular] <-> 2 H+ [cytosol] + 2 L-Cysteine [cytosol]. Cotransport of L-cysteine and H+, no gene assigned.
- L-Asparagine [extracellular] <-> L-Asparagine [cytosol]. Trans-Rxnbwi-115362.Ce.Maizeexp.Asn_Asn, no gene assigned.
- L-Glutamate [extracellular] + L-Proline [extracellular] <-> L-Glutamate [cytosol] + L-Proline [cytosol]. -, no gene assigned.
- N2 [extracellular] <-> N2 [cytosol]. Nitrogen exchange, diffusion, no gene assigned.
- 2 H+ [extracellular] + 2 L-Histidine [extracellular] <-> 2 H+ [cytosol] + 2 L-Histidine [cytosol]. Cotransport of L-histidine and H+, no gene assigned.
- H+ [extracellular] + L-Threonine [extracellular] <-> H+ [cytosol] + L-Threonine [cytosol]. Trans-Rxnbwi-115637.Ce.Maizeexp.Thr_Thr, no gene assigned.
- L-Arginine [extracellular] + L-Glutamine [extracellular] <-> L-Arginine [cytosol] + L-Glutamine [cytosol]. sodium independent glutamine/arginine exchange, no gene assigned.
- 2 L-Methionine [extracellular] + 2 H+ [extracellular] <-> 2 L-Methionine [cytosol] + 2 H+ [cytosol]. Cotransport of L-methionine and H+, no gene assigned.
- H+ [extracellular] + L-Isoleucine [extracellular] <-> H+ [cytosol] + L-Isoleucine [cytosol]. Trans-Rxnbwi-115637.Ce.Maizeexp.Ile_Ile, no gene assigned.
- 2 H+ [extracellular] + 2 L-Leucine [extracellular] <-> 2 H+ [cytosol] + 2 L-Leucine [cytosol]. Cotransport of L-leucine and H+, no gene assigned.
- L-Tryptophan [extracellular] <-> L-Tryptophan [cytosol]. tryptophan uptake, no gene assigned.
- L-Tyrosine [extracellular] <-> L-Tyrosine [cytosol]. L-tyrosine transport via diffusion (extracellular to periplasm), no gene assigned.
- 2 Glycine [extracellular] + 2 H+ [extracellular] <-> 2 Glycine [cytosol] + 2 H+ [cytosol]. Cotransport of L-glycine and H+, no gene assigned.